A KEGG organism pathway
Organism: Alteromonas sp. CI.11.F.A3 (Prokaryotes > Bacteria > other Gammaproteobacteria > Alteromonas)
Projected from a reference pathway through KEGG orthologs, so not all of it need apply to this organism.
Only part of this genome's gene assignments is listed here.

[Reactions]
- Pantetheine 4'-phosphate <=> Dephospho-CoA. Dephospho-CoA + H2O <=> Pantetheine 4'-phosphate + AMP (R03036, EC 3.6.1.9). Catalysed by nucleoside triphosphate diphosphatase: mazG (R1T43_17125).

This pathway is Pantothenate and CoA biosynthesis - Alteromonas sp. CI.11.F.A3.
KEGG pathway altf00770
Class: Metabolism > Metabolism of cofactors and vitamins
